Cardiolipin Biosynthesis CL(8:0/i-12:0/a-15:0/18:2(9Z,11Z)) (SMP0429206)

Organism: Mus musculus
Category: Metabolite Pathway / Metabolic

Description:
Cardiolipin (CL) is an important component of the inner mitochondrial membrane where it constitutes about 20% of the total lipid composition. It is essential for the optimal function of numerous enzymes that are involved in mitochondrial energy metabolism (Wikipedia). Cardiolipin biosynthesis occurs mainly in the mitochondria, but there also exists an alternative synthesis route for CDP-diacylglycerol that takes place in the endoplasmic reticulum. This second route may supplement this pathway. All membrane-localized enzymes are coloured dark green in the image. First, dihydroxyacetone phosphate (or glycerone phosphate) from glycolysis is used by the cytosolic enzyme glycerol-3-phosphate dehydrogenase [NAD(+)] to synthesize sn-glycerol 3-phosphate. Second, the mitochondrial outer membrane enzyme glycerol-3-phosphate acyltransferase esterifies an acyl-group to the sn-1 position of sn-glycerol 3-phosphate to form 1-acyl-sn-glycerol 3-phosphate (lysophosphatidic acid or LPA). Third, the enzyme 1-acyl-sn-glycerol-3-phosphate acyltransferase converts LPA into phosphatidic acid (PA or 1,2-diacyl-sn-glycerol 3-phosphate) by esterifying an acyl-group to the sn-2 position of the glycerol backbone. PA is then transferred to the inner mitochondrial membrane to continue cardiolipin synthesis. Fourth, magnesium-dependent phosphatidate cytidylyltransferase catalyzes the conversion of PA into CDP-diacylglycerol. Fifth, CDP-diacylglycerol--glycerol-3-phosphate 3-phosphatidyltransferase synthesizes phosphatidylglycerophosphate (PGP). Sixth, phosphatidylglycerophosphatase and protein-tyrosine phosphatase dephosphorylates PGP to form phosphatidylglycerol (PG). Last, cardiolipin synthase catalyzes the synthesis of cardiolipin by transferring a phosphatidyl group from a second CDP-diacylglycerol to PG. It requires a divalent metal cation cofactor.

References:
PMID 3027100, PMID 3755721, PMID 3015943, PMID 1721057, PMID 16682971, PMID 16141072